Rhodosporidium toruloides-GEM_v1.3.0 (ranaabarghout/kinGEMs): Cofactor and Prosthetic Group Biosynthesis
Organism: Rhodotorula toruloides NP11
4 reactions and 4 genes.
The model file names no subsystems; reactions are grouped by the subsystem or pathway that their identifiers have in BiGG, VMH, KEGG or MetaCyc, so a group may be only a fragment of its pathway.

reaction | equation | compartment | EC | gene rule | PMID
r_0067: 4-aminobenzoate synthase | 4-amino-4-deoxychorismate => 4-aminobenzoate + H+ + pyruvate | cytoplasm | 4.1.3.38 | RHTO_04877 | -
r_0348: dihydroneopterin monophosphate dephosphorylase | 7,8-dihydroneopterin 3'-phosphate + H2O => 7,8-dihydroneopterin + phosphate | cytoplasm | 3.6.-.- | RHTO_08050 | -
r_2025: pyridoxal kinase | ATP + pyridoxal => ADP + H+ + pyridoxal 5'-phosphate | cytoplasm | - | RHTO_07984 | -
r_4212: D-ribulose 5-phosphate,D-glyceraldehyde 3-phosphate pyridoxal 5-phosphate-lyase | D-ribulose 5-phosphate + glyceraldehyde 3-phosphate + L-glutamine => H+ + 3 H2O + L-glutamate + phosphate + pyridoxal 5'-phosphate | cytoplasm | 3.5.1.2, 4.3.3.6 | RHTO_04321 | -